# Cardiolipin Biosynthesis CL(18:1(9Z)/20:2(11Z,14Z)/20:3(11Z,14Z,17Z)/18:4(6Z,9Z,12Z,15Z)) (SMP0215259)

Organism: Homo sapiens
Category: Metabolite Pathway / Metabolic

## Reactions among these elements
1. Dihydroxyacetone phosphate + NADH => Glycerol 3-phosphate + NAD; enzyme: Glycerol-3-phosphate dehydrogenase [NAD(+)], cytoplasmic (GPD1)
2. Oleoyl-CoA + Glycerol 3-phosphate => Coenzyme A + LysoPA(18:1(9Z)/0:0); enzyme: Glycerol-3-phosphate acyltransferase (GPAM), glycerol-3-phosphate acyltransferase
3. LysoPA(18:1(9Z)/0:0) + Eicosadienoyl-CoA => Coenzyme A + PA(18:1(9Z)/20:2(11Z,14Z)); enzyme: 1-Acyl-sn-glycerol-3-phosphate acyltransferase epsilon

## Proteins
Glycerol-3-phosphate dehydrogenase [NAD(+)], cytoplasmic (GPD1, P21695); 1-Acyl-sn-glycerol-3-phosphate acyltransferase epsilon (AGPAT5, Q9NUQ2); Phosphatidate cytidylyltransferase 2 (CDS2, O95674); CDP-diacylglycerol--glycerol-3-phosphate 3-phosphatidyltransferase, mitochondrial (PGS1, Q32NB8); Phosphatidylglycerophosphatase and protein-tyrosine phosphatase 1 (PTPMT1, Q8WUK0); Cardiolipin synthase (CRLS1, Q9UJA2); Glycerol-3-phosphate acyltransferase

## Genes in the diagram
GPAM

## Metabolites
Coenzyme A; Cytidine monophosphate; Cytidine triphosphate; Dihydroxyacetone phosphate; Eicosadienoyl-CoA; Glycerol 3-phosphate; Hydrogen Ion; LysoPA(18:1(9Z)/0:0); NAD; NADH; Oleoyl-CoA; PA(18:1(9Z)/20:2(11Z,14Z)); PG(16:0/16:0); Phosphate; Pyrophosphate; Water

## Description
Cardiolipin (CL) is an important component of the inner mitochondrial membrane where it constitutes about 20% of the total lipid composition. It is essential for the optimal function of numerous enzymes that are involved in mitochondrial energy metabolism (Wikipedia). Cardiolipin biosynthesis occurs mainly in the mitochondria, but there also exists an alternative synthesis route for CDP-diacylglycerol that takes place in the endoplasmic reticulum. This second route may supplement this pathway. All membrane-localized enzymes are coloured dark green in the image. First, dihydroxyacetone phosphate (or glycerone phosphate) from glycolysis is used by the cytosolic enzyme glycerol-3-phosphate dehydrogenase [NAD(+)] to synthesize sn-glycerol 3-phosphate. Second, the mitochondrial outer membrane enzyme glycerol-3-phosphate acyltransferase esterifies an acyl-group to the sn-1 position of sn-glycerol 3-phosphate to form 1-acyl-sn-glycerol 3-phosphate (lysophosphatidic acid or LPA). Third, the enzyme 1-acyl-sn-glycerol-3-phosphate acyltransferase converts LPA into phosphatidic acid (PA or 1,2-diacyl-sn-glycerol 3-phosphate) by esterifying an acyl-group to the sn-2 position of the glycerol backbone. PA is then transferred to the inner mitochondrial membrane to continue cardiolipin synthesis. Fourth, magnesium-dependent phosphatidate cytidylyltransferase catalyzes the conversion of PA into CDP-diacylglycerol. Fifth, CDP-diacylglycerol--glycerol-3-phosphate 3-phosphatidyltransferase synthesizes phosphatidylglycerophosphate (PGP). Sixth, phosphatidylglycerophosphatase and protein-tyrosine phosphatase dephosphorylates PGP to form phosphatidylglycerol (PG). Last, cardiolipin synthase catalyzes the synthesis of cardiolipin by transferring a phosphatidyl group from a second CDP-diacylglycerol to PG. It requires a divalent metal cation cofactor.

## References
PMID 16678169, PMID 21173190, PMID 22409430, PMID 18238778, PMID 16460752, PMID 24549054, PMID 7772607, PMID 14702039, PMID 17974005